One subsystem of Lactobacillus delbrueckii subsp. bulgaricus strain Vib27 (Tjmoutinho/Lactobacillus), a genome-scale metabolic model of Lactobacillus delbrueckii subsp. bulgaricus: 6 reactions and 3 genes.
The model file names no subsystems; reactions are grouped by the subsystem or pathway that their identifiers have in BiGG, VMH, KEGG or MetaCyc, so a group may be only a fragment of its pathway.

reaction | equation | compartment | EC | gene rule | PMID
2-amino-4-hydroxy-6-hydroxymethyl-7,8-dihydropteridine-diphosphate:4-aminobenzoate 2-amino-4-hydroxydihydropteridine-6-methenyltransferase | ABEE + 2-Amino-4-hydroxy-6-hydroxymethyl-7-8-dihydropteridinediphosphate → PPi + H+ + Dihydropteroate | cytosol | 2.5.1.15 | 1585_._10_._peg_._1269 | -
2-amino-4-hydroxy-6-hydroxymethyl-7,8-dihydropteridine:4-aminobenzoate 2-amino-4-hydroxydihydropteridine-6-methenyltransferase | ABEE + 6-hydroxymethyl dihydropterin ⇌ H2O + Dihydropteroate | cytosol | 2.5.1.15 | 1585_._10_._peg_._1269 | -
7,8-dihydropteroate:L-glutamate ligase (ADP-forming) | ATP + L-Glutamate + Dihydropteroate → ADP + Phosphate + H+ + Dihydrofolate | cytosol | 6.3.2.12, 6.3.2.17 | 1585_._10_._peg_._754 and 1585_._10_._peg_._754 | -
Dihydroneopterin triphosphate pyrophosphatase | H2O + 7,8-Dihydroneopterin 3'-triphosphate → PPi + 2 H+ + Dihydroneopterin phosphate | cytosol | 3.6.1.-, 3.6.1.67 | 1585_._10_._peg_._195 | -
Dihydroneopterin monophosphate dephosphorylase | H2O + Dihydroneopterin phosphate → Phosphate + Dihydroneopterin | cytosol | 3.6.1.- | 1585_._10_._peg_._195 | -
Tetrahydrofolate:L-glutamate gamma-ligase (ADP-forming) | ATP + L-Glutamate + Tetrahydrofolate → ADP + Phosphate + H+ + THF-L-glutamate | cytosol | 6.3.2.17 | 1585_._10_._peg_._754 and 1585_._10_._peg_._754 | -

Subsystem: Folate biosynthesis